EMBL GEMs Staphylococcus succinus 14BME20: Folate Metabolism
Organism: Staphylococcus succinus 14BME20
7 reactions and 7 genes.
The model file names no subsystems; reactions are grouped by the subsystem or pathway that their identifiers have in BiGG, VMH, KEGG or MetaCyc, so a group may be only a fragment of its pathway.

1. Alkaline phosphatase  Dihydroneopterin, EC 3.1.3.1
   2-Amino-4-hydroxy-6-(erythro-1,2,3-trihydroxypropyl)dihydropteridine triphosphate + 3 H2O → Dihydroneopterin + 2 H+ + 3 Phosphate  (cytosol)
   Genes: WP_073505702.1

2. Glycolaldehyde dehydrogenase, EC 1.2.1.21
   Glycolaldehyde + H2O + NAD+ → Glycolate + 2 H+ + NADH  (cytosol)
   Genes: WP_073505289.1 or WP_073505428.1

3. Methylenetetrahydrofolate dehydrogenase (NADP), EC 1.5.1.5
   5,10-Methylenetetrahydrofolate + NADP+ ⇌ 5,10-Methenyltetrahydrofolate + NADPH  (cytosol)
   Genes: WP_069824391.1

4. Methenyltetrahydrofolate cyclohydrolase, EC 3.5.4.9
   H2O + 5,10-Methenyltetrahydrofolate ⇌ 10-Formyltetrahydrofolate + H+  (cytosol)
   Genes: WP_073504206.1

5. Formyltetrahydrofolate deformylase, EC 3.5.1.10
   10-Formyltetrahydrofolate + H2O → Formate + H+ + 5,6,7,8-Tetrahydrofolate  (cytosol)
   Genes: WP_073504152.1

6. Formate-tetrahydrofolate ligase, EC 6.3.4.3
   ATP + Formate + 5,6,7,8-Tetrahydrofolate → 10-Formyltetrahydrofolate + ADP + Phosphate  (cytosol)
   Genes: WP_069824391.1

7. Methylenetetrahydrofolate dehydrogenase  NAD, EC 1.5.1.15
   5,10-Methylenetetrahydrofolate + NAD+ → 5,10-Methenyltetrahydrofolate + NADH  (cytosol)
   Genes: WP_073504584.1